model_lplantarum_diamond (BioSystemsUM/merlinv4_paper): Ubiquinone and other terpenoid-quinone biosynthesis
Organism: Lactiplantibacillus plantarum WCFS1
6 reactions and 5 genes.

1. L-Tyrosine + 2-Oxoglutarate <=> 3-(4-Hydroxyphenyl)pyruvate + L-Glutamate, EC 2.6.1.57, 2.6.1.5, 2.6.1.1, 2.6.1.9
   L-Tyrosine + 2-Oxoglutarate ⇌ L-Glutamate + 3-(4-Hydroxyphenyl)pyruvate  (inside)
   Genes: lp_2551 or lp_1280
   KEGG R00734

2. Phylloquinone + NADH + H+ <=> Phylloquinol + NAD+, EC 1.6.5.2
   H+ + Phylloquinone + NADH ⇌ NAD+ + Phylloquinol  (inside)
   Genes: lp_0244
   KEGG R03816

3. Menaquinone + H+ + NADH <=> Menaquinol + NAD+, EC 1.6.5.2
   Menaquinone + H+ + NADH ⇌ NAD+ + Menaquinol  (inside)
   Genes: lp_0244
   KEGG R02964

4. Demethylmenaquinol + S-Adenosyl-L-methionine <=> Menaquinol + S-Adenosyl-L-homocysteine, EC 2.1.1.163
   S-Adenosyl-L-methionine + Demethylmenaquinol ⇌ Menaquinol + S-Adenosyl-L-homocysteine  (inside)
   Genes: lp_3431
   KEGG R09736

5. 2-Succinyl-5-enolpyruvyl-6-hydroxy-3-cyclohexene-1-carboxylate <=> (1R,6R)-6-Hydroxy-2-succinylcyclohexa-2,4-diene-1-carboxylate + Pyruvate, EC 4.2.99.20
   2-Succinyl-5-enolpyruvyl-6-hydroxy-3-cyclohexene-1-carboxylate ⇌ Pyruvate + (1R,6R)-6-Hydroxy-2-succinylcyclohexa-2,4-diene-1-carboxylate  (inside)
   Genes: lp_2620
   KEGG R08166

6. 2-Succinylbenzoyl-CoA <=> Spirodilactone + CoA
   2-Succinylbenzoyl-CoA ⇌ Spirodilactone + CoA  (inside)
   KEGG R05455

Genes: lp_2551, lp_1280, lp_0244, lp_3431, lp_2620